# Nucleotide metabolism - Cuniculiplasma divulgatum
KEGG pathway cdiv01232
Organism: Cuniculiplasma divulgatum (Prokaryotes > Archaea > Thermoplasmatota > Cuniculiplasma)
Projected from a reference pathway through KEGG orthologs, so not all of it need apply to this organism.
Class: Pathway map

## Pyrimidine ribonucleotide biosynthesis, UMP => UDP/UTP,CDP/CTP (module M00052, complete in this genome)
(1) UMP <=> UDP. ATP + UMP <=> ADP + UDP (R00158, EC 2.7.4.22). Catalysed by uridylate kinase: CPM_1376.
(2) UDP <=> UTP. ATP + UDP <=> ADP + UTP (R00156, EC 2.7.4.6). Catalysed by nucleoside-diphosphate kinase: CPM_1341.
(3) UTP => CTP. ATP + UTP + Ammonia <=> ADP + Orthophosphate + CTP (R00571, EC 6.3.4.2). Catalysed by CTP synthase: CPM_0024. Alternatively: ATP + UTP + L-Glutamine + H2O <=> ADP + Orthophosphate + CTP + L-Glutamate (R00573, EC 6.3.4.2). Catalysed by CTP synthase: CPM_0024.
(4) CTP <=> CDP. ATP + CDP <=> ADP + CTP (R00570, EC 2.7.4.6). Catalysed by nucleoside-diphosphate kinase: CPM_1341.

## Adenine ribonucleotide biosynthesis, IMP => ADP,ATP (module M00049, complete in this genome)
(1) IMP => N6-(1,2-Dicarboxyethyl)-AMP. GTP + IMP + L-Aspartate <=> GDP + Orthophosphate + N6-(1,2-Dicarboxyethyl)-AMP (R01135, EC 6.3.4.4). Catalysed by adenylosuccinate synthase: CPM_0212.
(2) N6-(1,2-Dicarboxyethyl)-AMP => AMP. N6-(1,2-Dicarboxyethyl)-AMP <=> Fumarate + AMP (R01083, EC 4.3.2.2). Catalysed by adenylosuccinate lyase: CPM_0879.
(3) AMP <=> ADP. ATP + AMP <=> 2 ADP (R00127, EC 2.7.4.3). Catalysed by adenylate kinase: CPM_1545; adenylate kinase: CPM_0359.
(4) ADP <=> ATP. ATP + NDP <=> ADP + Nucleoside triphosphate (R00331, EC 2.7.4.6). Catalysed by nucleoside-diphosphate kinase: CPM_1341.

## Deoxyribonucleotide biosynthesis, ADP/GDP/CDP/UDP => dATP/dGTP/dCTP/dUTP (module M00053, partly present)
(1) ADP => dADP. dADP + Thioredoxin disulfide + H2O <=> Thioredoxin + ADP (R02017, EC 1.17.4.1). Catalysed by ribonucleoside-diphosphate reductase alpha chain: CPM_1941.
(2) dADP <=> dATP. ATP + dADP <=> ADP + dATP (R01137, EC 2.7.4.6). Catalysed by nucleoside-diphosphate kinase: CPM_1341.
(3) New starting compound: GDP => dGDP. dGDP + Thioredoxin disulfide + H2O <=> GDP + Thioredoxin (R02019, EC 1.17.4.1). Catalysed by ribonucleoside-diphosphate reductase alpha chain: CPM_1941.
(4) dGDP <=> dGTP. ATP + dGDP <=> ADP + dGTP (R01857, EC 2.7.4.6). Catalysed by nucleoside-diphosphate kinase: CPM_1341.
(5) New starting compound: CDP => dCDP. dCDP + Thioredoxin disulfide + H2O <=> Thioredoxin + CDP (R02024, EC 1.17.4.1). Catalysed by ribonucleoside-diphosphate reductase alpha chain: CPM_1941.
(6) dCDP <=> dCTP. ATP + dCDP <=> ADP + dCTP (R02326, EC 2.7.4.6). Catalysed by nucleoside-diphosphate kinase: CPM_1341.
(7) New starting compound: UDP <=> dUDP. dUDP + Thioredoxin disulfide + H2O <=> Thioredoxin + UDP (R02018, EC 1.17.4.1). Catalysed by ribonucleoside-diphosphate reductase alpha chain: CPM_1941.
(8) dUDP <=> dUTP. ATP + dUDP <=> ADP + dUTP (R02331, EC 2.7.4.6). Catalysed by nucleoside-diphosphate kinase: CPM_1341.

## Guanine ribonucleotide biosynthesis, IMP => GDP,GTP (module M00050, partly present)
(1) IMP => Xanthosine 5'-phosphate. IMP + NAD+ + H2O <=> Xanthosine 5'-phosphate + NADH + H+ (R01130, EC 1.1.1.205). Catalysed by IMP dehydrogenase: CPM_0511.
(2) Xanthosine 5'-phosphate => GMP. Reaction R01230 or R01231. No gene is listed for this step.
(3) GMP <=> GDP. Reaction R00332. No gene is listed for this step.
(4) GDP <=> GTP. ATP + GDP <=> ADP + GTP (R00330, EC 2.7.4.6). Catalysed by nucleoside-diphosphate kinase: CPM_1341.

## Further reactions
  dTMP => dTDP. ATP + dTMP <=> ADP + dTDP (R02094, EC 2.7.4.9). Catalysed by dTMP kinase: CPM_0167.
  dTDP <=> dTTP. ATP + dTDP <=> ADP + dTTP (R02093, EC 2.7.4.6). Catalysed by nucleoside-diphosphate kinase: CPM_1341.
  Cytidine => CMP. ATP + Cytidine <=> ADP + CMP (R00513, EC 2.7.1.213). Catalysed by nucleoside kinase: CPM_1288.
  CMP <=> CDP. ATP + CMP <=> ADP + CDP (R00512, EC 2.7.4.25). Catalysed by CMP/dCMP kinase: CPM_1543.
  dCMP => dUMP. dCMP + H2O <=> dUMP + Ammonia (R01663, EC 3.5.4.12). Catalysed by dCMP deaminase: CPM_1384.
  dUMP => dUDP. ATP + dUMP <=> ADP + dUDP (R02098, EC 2.7.4.9). Catalysed by dTMP kinase: CPM_0167.
  dCMP <=> dCDP. ATP + dCMP <=> ADP + dCDP (R01665, EC 2.7.4.25). Catalysed by CMP/dCMP kinase: CPM_1543.
  Inosine <=> IMP. ATP + Inosine <=> ADP + IMP (R01131, EC 2.7.1.73). Catalysed by nucleoside kinase: CPM_1288.
  ATP => ADP. ATP + H2O <=> ADP + Orthophosphate (R00086, EC 3.6.1.15). Catalysed by nucleoside-triphosphatase: CPM_1188.
  Guanosine <=> GMP. ATP + Guanosine <=> ADP + GMP (R01228, EC 2.7.1.73). Catalysed by nucleoside kinase: CPM_1288.
  XTP => Xanthosine 5'-phosphate. XTP + H2O <=> Xanthosine 5'-phosphate + Diphosphate (R02720, EC 3.6.1.66). Catalysed by XTP/dITP diphosphohydrolase: CPM_1670.
  dIDP <=> dITP. ATP + dIDP <=> ADP + dITP (R03530, EC 2.7.4.6). Catalysed by nucleoside-diphosphate kinase: CPM_1341.
  dITP => 2'-Deoxyinosine 5'-phosphate. dITP + H2O <=> 2'-Deoxyinosine 5'-phosphate + Diphosphate (R03531, EC 3.6.1.66). Catalysed by XTP/dITP diphosphohydrolase: CPM_1670.
  XTP => XDP. XTP + H2O <=> XDP + Orthophosphate (R12589, EC 3.6.1.73). Catalysed by inosine/xanthosine triphosphatase: CPM_0503.
  ITP => IDP. ITP + H2O <=> IDP + Orthophosphate (R00719, EC 3.6.1.73). Catalysed by inosine/xanthosine triphosphatase: CPM_0503.
  IDP <=> ITP. ATP + IDP <=> ADP + ITP (R00722, EC 2.7.4.6). Catalysed by nucleoside-diphosphate kinase: CPM_1341.
  dAMP <=> dADP. ATP + dAMP <=> ADP + dADP (R01547, EC 2.7.4.3). Catalysed by adenylate kinase: CPM_1545; adenylate kinase: CPM_0359.

## Modules complete in this genome
  Adenine ribonucleotide biosynthesis, IMP => ADP,ATP (M00049)
  Pyrimidine ribonucleotide biosynthesis, UMP => UDP/UTP,CDP/CTP (M00052)
